bja00290 in an organism or community that the file does not name
Subsystem of Supplementary_file_-_S4 (zoey-rw/soil_microbe_GEMs), a genome-scale metabolic model of an organism or community that the file does not name. It holds 18 reactions and 29 genes.

1. (S)-2-Acetolactate methylmutase (ALMM), EC 1.1.1.86
   (S)-2-Acetolactate ⇌ 3-Hydroxy-3-methyl-2-oxobutanoic acid  (cytoplasm)
   Genes: bll6497

2. (R)-2,3-Dihydroxy-3-methylbutanoate:NADP+ oxidoreductase (isomerizing) (KARI_23dhmb), EC 1.1.1.86
   NADP+ + (R)-2,3-Dihydroxy-3-methylbutanoate ⇌ H+ + NADPH + 3-Hydroxy-3-methyl-2-oxobutanoic acid  (cytoplasm)
   Genes: bll6497

3. (R)-2,3-Dihydroxy-3-methylpentanoate hydro-lyase (DHAD2), EC 4.2.1.9
   (R)-2,3-Dihydroxy-3-methylpentanoate → H2O + (S)-3-Methyl-2-oxopentanoate  (cytoplasm)
   Genes: bll0378 or bll3915 or bll4536 or bll4763 or bll6092 or blr2826

4. L-Isoleucine:2-oxoglutarate aminotransferase (BCTA), EC 2.6.1.42
   L-Glutamate + (S)-3-Methyl-2-oxopentanoate ⇌ 2-Oxoglutarate + L-Isoleucine  (cytoplasm)
   Genes: bll0229 or bll6278 or bll7459

5. L-Leucine:2-oxoglutarate aminotransferase (LEUTAi), EC 2.6.1.42
   2-Oxoglutarate + L-Leucine ⇌ L-Glutamate + 4-Methyl-2-oxopentanoate  (cytoplasm)
   Genes: bll0229 or bll6278 or bll7459

6. (R)-2,3-Dihydroxy-3-methylbutanoate hydro-lyase (DMHL), EC 4.2.1.9
   (R)-2,3-Dihydroxy-3-methylbutanoate → H2O + 3-Methyl-2-oxobutanoate  (cytoplasm)
   Genes: bll0378 or bll3915 or bll4536 or bll4763 or bll6092 or blr2826

7. 3-Isopropylmalate:NAD+ oxidoreductase (IPMDr), EC 1.1.1.85
   NAD+ + 3-Carboxy-2-hydroxy-4-methylpentanoate → H+ + NADH + 3-Carboxy-4-methyl-2-oxopentanoate  (cytoplasm)
   Genes: bll0414 or bll0504 or bll6321 or blr2741 or blr2781

8. 2-Oxo-4-methyl-3-carboxypentanoate decarboxylation (OMCDC), EC 1.1.1.85
   H+ + 3-Carboxy-4-methyl-2-oxopentanoate → CO2 + 4-Methyl-2-oxopentanoate  (cytoplasm)

9. 3-Isopropylmalate hydro-lyase (IPPMIa), EC 4.2.1.33
   3-Carboxy-2-hydroxy-4-methylpentanoate ⇌ H2O + 2-Isopropylmaleate  (cytoplasm)
   Genes: (bll0415 or blr0495) and (blr0488 or bll0416)

10. 2-Isopropylmalate hydro-lyase (IPPMIb), EC 4.2.1.33
   3-Carboxy-3-hydroxy-4-methylpentanoate ⇌ H2O + 2-Isopropylmaleate  (cytoplasm)
   Genes: (bll0415 or blr0495) and (blr0488 or bll0416)

11. (R)-2,3-Dihydroxy-3-methylpentanoate:NADP+ oxidoreductase (isomerizing) (KARI_23dhmp), EC 1.1.1.86
   NADP+ + (R)-2,3-Dihydroxy-3-methylpentanoate ⇌ H+ + NADPH + (R)-3-Hydroxy-3-methyl-2-oxopentanoat  (cytoplasm)
   Genes: bll6497

12. (S)-2-Aceto-2-hydroxybutanoate:NADP+ oxidoreductase (isomerizing) (KARI), EC 1.1.1.86
   (S)-2-Aceto-2-hydroxybutanoate ⇌ (R)-3-Hydroxy-3-methyl-2-oxopentanoat  (cytoplasm)
   Genes: bll6497

13. (R)-citramalate synthase (MMALS), EC 2.3.1.182
   H2O + Acetyl-CoA + Pyruvate → H+ + CoA + (R)-2-Methylmalate  (cytoplasm)

14. (R)-2-Methylmalate hydro-lyase (MMALH), EC 4.2.1.35
   (R)-2-Methylmalate ⇌ H2O + 2-Methylmaleate  (cytoplasm)
   Genes: (bll0415 or blr0495) and (blr0488 or bll0416)

15. 3-methylmalate hydratase (CITCIb), EC 4.2.1.35, 4.2.1.33
   H2O + 2-Methylmaleate ⇌ D-erythro-3-Methylmalate  (cytoplasm)
   Genes: (bll0415 or blr0495) and (blr0488 or bll0416)

16. (2R,3S)-3-methylmalate:NAD+ oxidoreductase (OBUTOR), EC 1.1.1.85
   NADH + CO2 + 2-Oxobutanoate ⇌ NAD+ + D-erythro-3-Methylmalate  (cytoplasm)
   Genes: bll0414 or bll0504 or bll6321 or blr2741 or blr2781

17. L-threonine ammonia-lyase (2-oxobutanoate-forming) (THRD_L), EC 4.3.1.19
   L-Threonine → 2-Oxobutanoate + NH3  (cytoplasm)
   Genes: bll1413 or bll4731 or bll5902 or bll6502

18. pyruvate:2-oxobutanoate acetaldehydetransferase (decarboxylating) (ACHBS), EC 2.2.1.6
   Pyruvate + 2-Oxobutanoate → CO2 + (S)-2-Aceto-2-hydroxybutanoate  (cytoplasm)
   Genes: (bll2965 or bll6503 or bll6813 or bll7231 or blr4023) and bll6501

Genes: bll2965, bll6503, bll6813, bll7231, blr4023, bll6501, bll6497, bll0229, bll6278, bll7459, bll0415, blr0495, blr0488, bll0416, bll0378, bll3915, bll4536, bll4763, bll6092, blr2826, bll0414, bll0504, bll6321, blr2741, blr2781, bll1413, bll4731, bll5902, bll6502